1352.14893 (emmamglass/ProbioticsAndWomensHealth): Pentose phosphate pathway
Organism: an organism or community that the file does not name
20 reactions and 27 genes.
The model file names no subsystems; reactions are grouped by the subsystem or pathway that their identifiers have in BiGG, VMH, KEGG or MetaCyc, so a group may be only a fragment of its pathway.
The model names genes by KEGG entries, such as efc:EFAU004_00629. These are probably homologs, not this organism's own genes.

1. ATP:(R)-glycerate 2-phosphotransferase, EC 2.7.1.-, 2.7.1.165, 2.7.1.31
   Glycerate + ATP <=> ADP + H+ + 2-Phospho-D-glycerate  (cytosol)
   Genes: efc:EFAU004_00629 or efc:EFAU004_02821

2. Ribokinase, EC 2.7.1.15
   D-Ribose + ATP <=> ADP + H+ + ribose-5-phosphate  (cytosol)
   Genes: efc:EFAU004_00442 or pvl:AOB99_08105 or mbj:KQ51_01759

3. 5-phosphoribose isomerase, EC 5.3.1.6
   ribose-5-phosphate <=> D-Ribulose5-phosphate  (cytosol)
   Genes: efc:EFAU004_00089

4. Phosphogluconate Dehydrogenase (Decarboxylating), EC 1.1.1.351, 1.1.1.44
   6-Phospho-D-gluconate + NADP <=> NADPH + CO2 + D-Ribulose5-phosphate  (cytosol)
   Genes: snu:SPNA45_01674 or efc:EFAU004_01504 or efc:EFAU004_01287

5. Erythrose-4-Phosphate Epimerase, EC 5.1.3.1
   D-Ribulose5-phosphate <=> D-Xylulose5-phosphate  (cytosol)
   Genes: cml:BN424_1535 or efau:EFAU085_02701

6. Transketolase, EC 2.2.1.1
   D-Xylulose5-phosphate + alpha-D-Ribose 5-phosphate <=> Glyceraldehyde3-phosphate + Sedoheptulose7-phosphate  (cytosol)
   Genes: efc:EFAU004_01009 or apv:Apar_0129

7. D-Fructose 6-phosphate:D-glyceraldehyde-3-phosphate glycolaldehyde transferase, EC 2.2.1.1
   D-Xylulose5-phosphate + D-Erythrose4-phosphate <=> 6-O-phosphonato-beta-D-fructofuranose + Glyceraldehyde3-phosphate  (cytosol)
   Genes: efc:EFAU004_01009 or apv:Apar_0129

8. 2-Deoxy-D-Ribose-5-Phosphate Acetaldehyde-Lyase (D-Glyceraldehyde-3-Phosphate-Forming), EC 4.1.2.4
   deoxyribose-5-phosphate <=> Acetaldehyde + Glyceraldehyde3-phosphate  (cytosol)
   Genes: efc:EFAU004_00078

9. Transaldolase, EC 2.2.1.2
   Glyceraldehyde3-phosphate + Sedoheptulose7-phosphate <=> D-fructose-6-phosphate + D-Erythrose4-phosphate  (cytosol)
   Genes: cpat:CLPA_c08110

10. 2-Dehydro-3-Deoxy-D-Gluconate-6-Phosphate D-Glyceraldehyde-3-Phosphate-Lyase, EC 4.1.2.-, 4.1.2.14
   2-Keto-3-deoxy-6-phosphogluconate <=> Pyruvate + Glyceraldehyde3-phosphate  (cytosol)
   Genes: str:Sterm_0677 or efau:EFAU085_01576

11. D-Xylulose 5-Phosphate D-Glyceraldehyde-3-Phosphate-Lyase (Adding Phosphate; Acetyl-Phosphate-Forming), EC 4.1.2.22, 4.1.2.9
   Phosphate + D-Xylulose5-phosphate => H2O + Glyceraldehyde3-phosphate + Acetylphosphate  (cytosol)
   Genes: efm:M7W_1204

12. 5-phosphoribose pyrophosphorylase, EC 2.7.6.1
   ATP + ribose-5-phosphate <=> AMP + H+ + PRPP  (cytosol)
   Genes: efc:EFAU004_00537 or efc:EFAU004_02632

13. Phosphoglucomutase, EC 5.4.2.2, 5.4.2.7
   Ribose 1-phosphate <=> alpha-D-Ribose 5-phosphate  (cytosol)
   Genes: stur:STURON_00823 or efc:EFAU004_02002 or efc:EFAU004_00084

14. beta-D-Glucose:NADP+ 1-oxoreductase, EC 1.1.1.119, 1.1.1.47
   NADP + beta-D-Glucose <=> Gluconolactone + NADPH + H+  (cytosol)
   Genes: efm:M7W_1207

15. beta-D-Glucose:NAD+ 1-oxoreductase, EC 1.1.1.118, 1.1.1.47
   NAD + beta-D-Glucose <=> NADH + H+ + Gluconolactone  (cytosol)
   Genes: efm:M7W_1207

16. 2-Deoxy-D-ribose 1-phosphate 1,5-phosphomutase, EC 5.4.2.7
   deoxyribose-1-phosphate <=> deoxyribose-5-phosphate  (cytosol)
   Genes: efc:EFAU004_00084

17. Deoxyribokinase, EC 2.7.1.15
   deoxyribose-5-phosphate + ADP + H+ <=> Thyminose + ATP  (cytosol)
   Genes: efc:EFAU004_00442 or pvl:AOB99_08105 or mbj:KQ51_01759

18. 6-phosphoglucose dehydrogenase, EC 1.1.1.49
   NADP + beta-D-Glucose 6-phosphate <=> NADPH + H+ + 6-phospho-D-glucono-1-5-lactone  (cytosol)
   Genes: efc:EFAU004_00777

19. 6-Phosphogluconolactonase, EC 3.1.1.31
   6-phospho-D-glucono-1-5-lactone + H2O <=> H+ + 6-Phospho-D-gluconate  (cytosol)
   Genes: efc:EFAU004_02333

20. Gluconokinase, EC 2.7.1.12
   GLCN + ATP <=> ADP + H+ + 6-Phospho-D-gluconate  (cytosol)
   Genes: efc:EFAU004_02817

Genes: efc:EFAU004_00089, efc:EFAU004_01009, apv:Apar_0129, snu:SPNA45_01674, efc:EFAU004_01504, efc:EFAU004_01287, efc:EFAU004_00629, efc:EFAU004_02821, efc:EFAU004_00442, pvl:AOB99_08105, mbj:KQ51_01759, stur:STURON_00823, efc:EFAU004_02002, efc:EFAU004_00084, efm:M7W_1207, efc:EFAU004_00078, cpat:CLPA_c08110, cml:BN424_1535, efau:EFAU085_02701, efc:EFAU004_02333, efm:M7W_1204, str:Sterm_0677, efau:EFAU085_01576, efc:EFAU004_00777, efc:EFAU004_00537, efc:EFAU004_02632, efc:EFAU004_02817